D-Arginine and D-ornithine metabolism in Listeria monocytogenes serotype 1/2a (strain 08-5578)
Subsystem of Path2Models BMID000000140320, a genome-scale metabolic model of Listeria monocytogenes serotype 1/2a (strain 08-5578). It holds 3 reactions and 1 gene.
The model assigns no subsystems; reactions are grouped by the KEGG pathway of their KEGG reaction, so a group may be only a fragment of its pathway. Arrows are two-way because the pipeline did not curate directions.

1. D-Arginine:2-oxoglutarate aminotransferase (MNXR15203_i), EC 2.6.1.21
   D-argininium(1+) + a 2-oxocarboxylate ⇌ 5-guanidino-2-oxopentanoate + a D-amino acid  (intracellular)
   Genes: LM5578_1766
   KEGG R02924

2. D-Ornithine:2-oxoglutarate aminotransferase (MNXR15056_i), EC 2.6.1.21
   D-ornithinium(1+) + a 2-oxocarboxylate ⇌ 5-amino-2-oxopentanoic acid zwitterion + a D-amino acid  (intracellular)
   Genes: LM5578_1766
   KEGG R02459

3. D-Ornithine:oxygen oxidoreductase (deaminating) (MNXR1771_i), EC 1.4.3.3
   NH4(+) + 5-amino-2-oxopentanoic acid zwitterion + hydrogen peroxide ⇌ D-ornithinium(1+) + H2O + dioxygen  (intracellular)
   Genes: LM5578_1766
   KEGG R02457